Sulfur cycle - Sulfitobacter alexandrii
KEGG pathway suam01320
Organism: Sulfitobacter alexandrii (Prokaryotes > Bacteria > Alphaproteobacteria > Sulfitobacter)
Genes are placed on KEGG's reference pathway by orthology. The organism may not use every step.
Class: Pathway map

[Reactions]
- Sulfate => Adenylyl sulfate. ATP + Sulfate <=> Diphosphate + Adenylyl sulfate (R00529, EC 2.7.7.4). Catalysed by sulfate adenylyltransferase: BOO69_04090.
- 3'-Phosphoadenylyl sulfate => Sulfite. Thioredoxin + 3'-Phosphoadenylyl sulfate <=> Thioredoxin disulfide + Sulfite + Adenosine 3',5'-bisphosphate (R02021, EC 1.8.4.8). Catalysed by phosphoadenosine phosphosulfate reductase: BOO69_07025.
- Sulfite => Hydrogen sulfide. Hydrogen sulfide + 3 NADP+ + 3 H2O <=> Sulfite + 3 NADPH + 3 H+ (R00858, EC 1.8.1.2). Catalysed by sulfite reductase (NADPH) hemoprotein beta-component: BOO69_07030.
- Thiosulfate => Sulfate. Thiosulfate + 5 H2O + 8 Ferricytochrome c <=> 2 Sulfate + 8 Ferrocytochrome c + 10 H+ (R10151). Catalysed by S-sulfosulfanyl-L-cysteine sulfohydrolase: BOO69_10885.
- Links S,S-Dimethyl-beta-propiothetin and Acrylic acid + Dimethyl sulfide. S,S-Dimethyl-beta-propiothetin <=> Dimethyl sulfide + Acrylic acid (R02574, EC 4.4.1.3). Catalysed by dimethylpropiothetin dethiomethylase: BOO69_05300; dimethylpropiothetin dethiomethylase: BOO69_11425.

[Modules complete in this genome]
- Cysteine biosynthesis, serine => cysteine (M00021)
